KBase model GCF_000724625.1: Phenylalanine metabolism
Organism: Fimbriimonas ginsengisoli Gsoil 348
5 reactions and 5 genes.
The model file names no subsystems; reactions are grouped by the subsystem or pathway that their identifiers have in BiGG, VMH, KEGG or MetaCyc, so a group may be only a fragment of its pathway.

1. L-Phenylalanine,tetrahydrobiopterin:oxygen oxidoreductase (4-hydroxylating), EC 1.14.16.1
   O2 + L-Phenylalanine + Tetrahydrobiopterin → H2O + L-Tyrosine + Dihydrobiopterin  (cytosol)
   Genes: OP10G_RS17280
   KEGG R01795

2. L-phenylalanine carboxy-lyase (phenylethylamine-forming), EC 4.1.1.28, 4.1.1.53
   L-Phenylalanine + H+ → CO2 + Phenethylamine  (cytosol)
   Genes: OP10G_RS04935
   KEGG R00699

3. (S)-3-hydroxyacyl-CoA:NAD+ oxidoreductase, EC 1.1.1.157, 1.1.1.35
   NAD + 4 H+ + (3S)-3-Hydroxyadipyl-CoA ⇌ NADH + 3-Oxoadipyl-CoA  (cytosol)
   Genes: OP10G_RS20920
   KEGG R06941

4. L-Phenylalanine:2-oxoglutarate aminotransferase, EC 2.6.1.1, 2.6.1.5, 2.6.1.57
   2-Oxoglutarate + L-Phenylalanine ⇌ L-Glutamate + Phenylpyruvate  (cytosol)
   Genes: OP10G_RS00565
   KEGG R00694

5. Phenylpyruvate:oxygen oxidoreductase (hydroxylating,decarboxylating), EC 1.13.11.27
   O2 + Phenylpyruvate → CO2 + 2-Hydroxyphenylacetate  (cytosol)
   Genes: OP10G_RS23230
   KEGG R01372

Genes: OP10G_RS23230, OP10G_RS17280, OP10G_RS04935, OP10G_RS20920, OP10G_RS00565